One subsystem of AGORA2 Escherichia coli P0304816 12, a genome-scale metabolic model of Escherichia coli P0304816 12, version 2.01: 4 reactions and 5 genes.

reaction | equation | compartment | EC | gene rule | PMID
Carnityl-CoA dehydratse | L-Carnitinyl-CoA <-> crotonobetainyl-CoA + H2O | cytosol | 4.2.1.149 | ECP030481612_RS24700 or ECP030481612_RS00005 | -
2,3-dihydroxybenzoate adenylate synthase | 2,3-Dihydroxybenzoate + ATP + H+ -> (2,3-Dihydroxybenzoyl)adenylate + Diphosphate | cytosol | 2.7.7.58 | ECP030481612_RS02905 | -
NADPH protein-disulfide oxidoreductase | NADP+ + Protein dithiol <-> H+ + NADPH + Protein disulfide | cytosol | - | ECP030481612_RS15320 | -
Peptide-methionine thioredoxin-disulfide S-oxidoreductase | H2O + Peptide-L-methionine + Oxidized thioredoxin <-> Peptide-L-methionine (R)-S-oxide + Reduced thioredoxin | cytosol | - | ECP030481612_RS08340 | -

Subsystem: Others